A KEGG organism pathway
Organism: Candidatus Bathyarchaeota archaeon BA2 (Prokaryotes > Archaea > Bathyarchaeota > unclassified Bathyarchaeota)
Projected from a reference pathway through KEGG orthologs, so not all of it need apply to this organism.
Only part of this genome's gene assignments is listed here.

[Reaction sequence 1]
1) D-Fructose 6-phosphate <=> D-Mannose 6-phosphate. D-Mannose 6-phosphate <=> D-Fructose 6-phosphate (R00772, EC 5.3.1.8). Catalysed by glucose/mannose-6-phosphate isomerase: AOA66_0080.
2) D-Mannose 6-phosphate <=> D-Mannose 1-phosphate (R01818, EC 5.4.2.8). Catalysed by phosphomannomutase / phosphoglucomutase: manB (AOA66_1496).
3) D-Mannose 1-phosphate => GDP-mannose. GTP + D-Mannose 1-phosphate <=> Diphosphate + GDP-mannose (R00885, EC 2.7.7.13). Catalysed by mannose-1-phosphate guanylyltransferase: AOA66_1196.

[Reaction sequence 2]
1) UDP-N-acetyl-alpha-D-glucosamine <=> UDP-N-acetyl-D-mannosamine (R00420, EC 5.1.3.14). Catalysed by UDP-N-acetylglucosamine 2-epimerase (non-hydrolysing): AOA66_0912, wecB (AOA66_0913).
2) UDP-N-acetyl-D-mannosamine => UDP-N-acetyl-D-mannosaminouronate. UDP-N-acetyl-D-mannosamine + 2 NAD+ + H2O <=> UDP-N-acetyl-D-mannosaminouronate + 2 NADH + 2 H+ (R03317, EC 1.1.1.336). Catalysed by UDP-N-acetyl-D-mannosaminuronic acid dehydrogenase: wecC_1 (AOA66_0575), wecC_2 (AOA66_1378).

[Reaction sequence 3]
1) D-Glucose 1-phosphate => dTDP-glucose. dTTP + D-Glucose 1-phosphate <=> Diphosphate + dTDP-glucose (R02328, EC 2.7.7.24). Catalysed by UDP-N-acetylglucosamine diphosphorylase / glucose-1-phosphate thymidylyltransferase / UDP-N-acetylgalactosamine diphosphorylase / glucosamine-1-phosphate N-acetyltransferase / galactosamine-1-phosphate N-acetyltransferase: glmU_3 (AOA66_1497).
2) dTDP-glucose => dTDP-4-oxo-6-deoxy-D-glucose. dTDP-glucose <=> dTDP-4-oxo-6-deoxy-D-glucose + H2O (R06513, EC 4.2.1.46). Catalysed by dTDP-glucose 4,6-dehydratase: AOA66_1318.
3) dTDP-4-oxo-6-deoxy-D-glucose <=> dTDP-4-dehydro-beta-L-rhamnose (R06514, EC 5.1.3.13). Catalysed by dTDP-4-dehydrorhamnose 3,5-epimerase: AOA66_1383.
4) dTDP-4-dehydro-beta-L-rhamnose => dTDP-L-rhamnose. dTDP-L-rhamnose + NADP+ <=> dTDP-4-dehydro-beta-L-rhamnose + NADPH + H+ (R02777, EC 1.1.1.133). Catalysed by dTDP-4-dehydrorhamnose reductase: AOA66_1384.

[Reaction sequence 4 (genes listed for only part of it)]
1) D-Fructose 6-phosphate => D-Glucosamine 6-phosphate. L-Glutamine + D-Fructose 6-phosphate <=> L-Glutamate + D-Glucosamine 6-phosphate (R00768, EC 2.6.1.16). Catalysed by glutamine---fructose-6-phosphate transaminase (isomerizing): glmS_2 (AOA66_1362).
2) D-Glucosamine 6-phosphate => alpha-D-Glucosamine 1-phosphate. Reaction R02060.
3) alpha-D-Glucosamine 1-phosphate => N-Acetyl-alpha-D-glucosamine 1-phosphate. Acetyl-CoA + alpha-D-Glucosamine 1-phosphate <=> CoA + N-Acetyl-alpha-D-glucosamine 1-phosphate (R05332, EC 2.3.1.157). Catalysed by UDP-N-acetylglucosamine diphosphorylase / glucose-1-phosphate thymidylyltransferase / UDP-N-acetylgalactosamine diphosphorylase / glucosamine-1-phosphate N-acetyltransferase / galactosamine-1-phosphate N-acetyltransferase: glmU_3.
4) N-Acetyl-alpha-D-glucosamine 1-phosphate => UDP-N-acetyl-alpha-D-glucosamine. UTP + N-Acetyl-alpha-D-glucosamine 1-phosphate <=> Diphosphate + UDP-N-acetyl-alpha-D-glucosamine (R00416, EC 2.7.7.23). Catalysed by UDP-N-acetylglucosamine diphosphorylase / glucose-1-phosphate thymidylyltransferase / UDP-N-acetylgalactosamine diphosphorylase / glucosamine-1-phosphate N-acetyltransferase / galactosamine-1-phosphate N-acetyltransferase: glmU_3.

[Reaction sequence 5 (genes listed for only part of it)]
1) D-Fructose 6-phosphate => D-Glucosamine 6-phosphate. Reaction R00768 (glmS_2), as in step 1 of reaction sequence 4.
2) D-Glucosamine 6-phosphate <=> D-Galactosamine 6-phosphate. Reaction R12220.
3) D-Galactosamine 6-phosphate => alpha-D-Galactosamine 1-phosphate. Reaction R12221.
4) alpha-D-Galactosamine 1-phosphate => N-Acetyl-alpha-D-galactosamine 1-phosphate. Acetyl-CoA + alpha-D-Galactosamine 1-phosphate <=> CoA + N-Acetyl-alpha-D-galactosamine 1-phosphate (R12242, EC 2.3.1.276). Catalysed by UDP-N-acetylglucosamine diphosphorylase / glucose-1-phosphate thymidylyltransferase / UDP-N-acetylgalactosamine diphosphorylase / glucosamine-1-phosphate N-acetyltransferase / galactosamine-1-phosphate N-acetyltransferase: glmU_3.
5) N-Acetyl-alpha-D-galactosamine 1-phosphate => UDP-N-acetyl-D-galactosamine. UTP + N-Acetyl-alpha-D-galactosamine 1-phosphate <=> Diphosphate + UDP-N-acetyl-D-galactosamine (R10183, EC 2.7.7.83). Catalysed by UDP-N-acetylglucosamine diphosphorylase / glucose-1-phosphate thymidylyltransferase / UDP-N-acetylgalactosamine diphosphorylase / glucosamine-1-phosphate N-acetyltransferase / galactosamine-1-phosphate N-acetyltransferase: glmU_3.

[Reaction sequence 6 (genes listed for only part of it)]
1) alpha-D-Glucose => alpha-D-Glucose 6-phosphate. Reaction R01786 or R02189.
2) alpha-D-Glucose 6-phosphate => D-Glucose 1-phosphate. D-Glucose 1-phosphate <=> alpha-D-Glucose 6-phosphate (R00959, EC 5.4.2.2). Catalysed by phosphomannomutase / phosphoglucomutase: manB.
3) D-Glucose 1-phosphate => UDP-glucose. UTP + D-Glucose 1-phosphate <=> Diphosphate + UDP-glucose (R00289, EC 2.7.7.9). Catalysed by UTP--glucose-1-phosphate uridylyltransferase: aglF (AOA66_0144).

[Further reactions]
UDP-2-acetamido-3-amino-2,3-dideoxy-alpha-D-glucuronate => UDP-2,3-diacetamido-2,3-dideoxy-alpha-D-glucuronate. Acetyl-CoA + UDP-2-acetamido-3-amino-2,3-dideoxy-alpha-D-glucuronate <=> CoA + UDP-2,3-diacetamido-2,3-dideoxy-alpha-D-glucuronate (R10100, EC 2.3.1.201). Catalysed by UDP-2-acetamido-3-amino-2,3-dideoxy-glucuronate N-acetyltransferase: AOA66_1111.
UDP-2,3-diacetamido-2,3-dideoxy-alpha-D-glucuronate <=> UDP-2,3-diacetamido-2,3-dideoxy-alpha-D-mannuronate (R09600, EC 5.1.3.23). Catalysed by UDP-GlcNAc3NAcA epimerase: AOA66_0912.
GDP-4-dehydro-6-deoxy-D-mannose => GDP-4-amino-4,6-dideoxy-alpha-D-mannose. GDP-4-amino-4,6-dideoxy-alpha-D-mannose + 2-Oxoglutarate <=> GDP-4-dehydro-6-deoxy-D-mannose + L-Glutamate (R10460, EC 2.6.1.102). Catalysed by perosamine synthetase: AOA66_1484.
UDP-glucose => UDP-glucuronate. UDP-glucose + H2O + 2 NAD+ <=> UDP-glucuronate + 2 NADH + 2 H+ (R00286, EC 1.1.1.22). Catalysed by UDPglucose 6-dehydrogenase: aglM (AOA66_0143).
alpha-D-Galactose 1-phosphate => UDP-alpha-D-galactose. UDP-glucose + alpha-D-Galactose 1-phosphate <=> D-Glucose 1-phosphate + UDP-alpha-D-galactose (R00955, EC 2.7.7.12). Catalysed by UDPglucose--hexose-1-phosphate uridylyltransferase: AOA66_1580.
UDP-glucose <=> UDP-alpha-D-galactose (R00291, EC 5.1.3.2). Catalysed by UDP-glucose 4-epimerase: AOA66_0120, AOA66_0911.
alpha-D-Glucose 6-phosphate <=> D-Fructose 6-phosphate (R13199, EC 5.3.1.9). Catalysed by glucose/mannose-6-phosphate isomerase: AOA66_0080.

This pathway is Biosynthesis of nucleotide sugars - Candidatus Bathyarchaeota archaeon BA2.
KEGG pathway barb01250
Class: Pathway map

[Modules complete in this genome]
UDP-ManNAcA biosynthesis, UDP-GlcNAc => UDP-ManNAcA (M01014)
GDP-Man biosynthesis, Fru-6P => GDP-Man (M01000)
